Amino sugar and nucleotide sugar metabolism in Enterobacter cloacae
Subsystem of 550.0 (lanl/friendlyNets), a genome-scale metabolic model of Enterobacter cloacae. It holds 17 reactions and 15 genes.
The model file names no subsystems; reactions are grouped by the subsystem or pathway that their identifiers have in BiGG, VMH, KEGG or MetaCyc, so a group may be only a fragment of its pathway.

1. N-acetylmuramate 6-phosphate hydro-lyase (N-acetyl-D-glucosamine 6-phosphate forming), EC 4.2.1.126
   H2O + MurNAc 6-phosphate <-> D-Lactate + H+ + N-Acetyl-D-glucosamine 6-phosphate  (cytosol)
   Genes: UYT26583.1

2. N-Acetyl-D-glucosamine-6-phosphate amidohydrolase, EC 3.5.1.25
   N-Acetyl-D-glucosamine 6-phosphate + H2O <-> Acetate + D-Glucosamine phosphate  (cytosol)
   Genes: UYT28464.1

3. D-glucosamine-6-phosphate aminohydrolase (ketol isomerizing), EC 3.5.99.6
   H2O + D-Glucosamine phosphate -> NH3 + D-fructose-6-phosphate  (cytosol)
   Genes: UYT28463.1

4. D-Glucosamine 1-phosphate 1,6-phosphomutase, EC 5.4.2.10
   D-Glucosamine1-phosphate <-> D-Glucosamine phosphate  (cytosol)
   Genes: UYT30195.1

5. N-Acetyl-D-glucosamine 6-phosphate 2-epimerase, EC 5.1.3.9
   N-Acetyl-D-glucosamine 6-phosphate <-> N-Acetylmannosamine 6-phosphate  (cytosol)
   Genes: UYT30611.1

6. UDP-N-acetylmuramate:NADP+ oxidoreductase, EC 1.1.1.158, 1.3.1.98
   NADP + UDP-MurNAc <-> UDP-N-acetylglucosamine enolpyruvate + NADPH + H+  (cytosol)
   Genes: UYT29904.1

7. chitobiose N-acetylglucosaminohydrolase, EC 3.2.1.52
   Chitobiose + H2O -> 2 N-Acetyl-D-glucosamine  (cytosol)
   Genes: UYT30940.1 or UYT29259.1

8. ATP:N-acetyl-D-glucosamine 6-phosphotransferase, EC 2.7.1.59
   ATP + N-Acetyl-D-glucosamine -> ADP + H+ + N-Acetyl-D-glucosamine 6-phosphate  (cytosol)
   Genes: UYT28023.1

9. rxn07473, EC 1.1.1.305
   NAD + UDPglucuronate -> NADH + CO2 + UDP-L-Ara4O  (cytosol)
   Genes: UYT29962.1

10. rxn07474, EC 2.6.1.87, 2.6.1.92
   UDP-L-Ara4O + L-Glutamate <-> UDP-L-Ara4N + 2-Oxoglutarate  (cytosol)
   Genes: UYT29961.1

11. rxn07475, EC 2.1.2.13
   10-Formyltetrahydrofolate + UDP-L-Ara4N <-> UDP-L-Ara4FN + H+ + Tetrahydrofolate  (cytosol)
   Genes: UYT29962.1

12. Acetyl-CoA:D-glucosamine-1-phosphate N-acetyltransferase, EC 2.3.1.157
   D-Glucosamine1-phosphate + Acetyl-CoA -> N-Acetyl-D-glucosamine1-phosphate + CoA + H+  (cytosol)
   Genes: UYT29720.1 and UYT29720.1

13. UTP:N-acetyl-alpha-D-glucosamine-1-phosphate uridylyltransferase, EC 2.7.7.23
   UTP + N-Acetyl-D-glucosamine1-phosphate -> PPi + UDP-N-acetylglucosamine  (cytosol)
   Genes: UYT29720.1 and UYT29720.1

14. UDP-N-acetyl-D-glucosamine 2-epimerase, EC 3.2.1.183, 5.1.3.14
   H2O + UDP-N-acetylglucosamine -> N-Acetyl-D-mannosamine + UDP  (cytosol)
   Genes: UYT29855.1

15. UDP-N-acetyl-D-glucosamine 2-epimerase, EC 5.1.3.14
   UDP-N-acetylglucosamine <-> UDP-N-acetyl-D-mannosamine  (cytosol)
   Genes: UYT29855.1

16. UDP-N-acetyl-D-mannosamine:NAD+ 1-oxidoreductase, EC 1.1.1.-, 1.1.1.336
   UDP-N-acetyl-D-mannosamine + H2O + 2 NAD <-> 2 NADH + 3 H+ + UDP-N-acetyl-D-mannosaminouronate  (cytosol)
   Genes: UYT29856.1

17. Phosphoenolpyruvate:UDP-N-acetyl-D-glucosamine 1-carboxyvinyl-transferase, EC 2.5.1.7
   UDP-N-acetylglucosamine + Phosphoenolpyruvate -> Phosphate + UDP-N-acetylglucosamine enolpyruvate  (cytosol)
   Genes: UYT30180.1